One subsystem of Eucalyptus_grandis_SEED_model (dengxiao01/model_contorl), a genome-scale metabolic model of Eucalyptus grandis: 248 reactions and 44 genes.
The model file names no subsystems; reactions are grouped by the subsystem or pathway that their identifiers have in BiGG, VMH, KEGG or MetaCyc, so a group may be only a fragment of its pathway.

1. Potassium uptake, EC 1.A.1.-.-
   K+ [extracellular_0] <-> K+ [cytosol_0]
   Genes: unknown gene

2. Glycine transporter
   Glycine [stroma_0] <-> Glycine [cytosol_0]
   Genes: unknown gene

3. Glycine transporter
   Glycine [mitochondria_0] <-> Glycine [cytosol_0]
   Genes: unknown gene

4. Glycine transporter
   Glycine [peroxisome_0] <-> Glycine [cytosol_0]
   Genes: unknown gene

5. Asparagine uptake
   L-Asparagine [stroma_0] <-> L-Asparagine [cytosol_0]
   Genes: unknown gene

6. Asparagine uptake
   L-Asparagine [mitochondria_0] <-> L-Asparagine [cytosol_0]
   Genes: unknown gene

7. Asparagine uptake
   L-Asparagine [peroxisome_0] <-> L-Asparagine [cytosol_0]
   Genes: unknown gene

8. tryptophan uptake
   L-Tryptophan [stroma_0] <-> L-Tryptophan [cytosol_0]
   Genes: unknown gene

9. tryptophan uptake
   L-Tryptophan [mitochondria_0] <-> L-Tryptophan [cytosol_0]
   Genes: unknown gene

10. tryptophan uptake
   L-Tryptophan [peroxisome_0] <-> L-Tryptophan [cytosol_0]
   Genes: unknown gene

11. Riboflavin permease
   Riboflavin [stroma_0] <-> Riboflavin [cytosol_0]
   Genes: unknown gene

12. Riboflavin permease
   Riboflavin [mitochondria_0] <-> Riboflavin [cytosol_0]
   Genes: unknown gene

13. sulfate permease
   Sulfate [extracellular_0] <-> Sulfate [cytosol_0]
   Genes: unknown gene

14. sulfate permease
   Sulfate [stroma_0] <-> Sulfate [cytosol_0]
   Genes: unknown gene

15. sulfate permease
   Sulfate [vacuole_0] <-> Sulfate [cytosol_0]
   Genes: unknown gene

16. Branched chain amino acid:H+ symporter (Valine)
   L-Valine [stroma_0] <-> L-Valine [cytosol_0]
   Genes: unknown gene

17. Branched chain amino acid:H+ symporter (Valine)
   L-Valine [mitochondria_0] <-> L-Valine [cytosol_0]
   Genes: unknown gene

18. Branched chain amino acid:H+ symporter (Valine)
   L-Valine [peroxisome_0] <-> L-Valine [cytosol_0]
   Genes: unknown gene

19. H2Ot5
   H2O [extracellular_0] <-> H2O [cytosol_0]
   Genes: unknown gene

20. H2Ot5
   H2O [stroma_0] <-> H2O [cytosol_0]
   Genes: unknown gene

21. H2Ot5
   H2O [mitochondria_0] <-> H2O [cytosol_0]
   Genes: unknown gene

22. H2Ot5
   H2O [vacuole_0] <-> H2O [cytosol_0]
   Genes: unknown gene

23. H2Ot5
   H2O [peroxisome_0] <-> H2O [cytosol_0]
   Genes: unknown gene

24. CO2 transporter via diffusion
   CO2 [extracellular_0] <-> CO2 [cytosol_0]
   Genes: unknown gene

25. CO2 transporter via diffusion d0
   CO2 [stroma_0] <-> CO2 [cytosol_0]
   Genes: unknown gene

26. CO2 transporter via diffusion m0
   CO2 [mitochondria_0] <-> CO2 [cytosol_0]
   Genes: unknown gene

27. O2 transport via diffusion
   O2 [extracellular_0] <-> O2 [cytosol_0]
   Genes: unknown gene

28. O2 transport via diffusion
   O2 [stroma_0] <-> O2 [cytosol_0]
   Genes: unknown gene

29. O2 transport via diffusion
   O2 [mitochondria_0] <-> O2 [cytosol_0]
   Genes: unknown gene

30. O2 transport via diffusion
   O2 [peroxisome_0] <-> O2 [cytosol_0]
   Genes: unknown gene

31. Urea transport via facilitate diffusion
   Urea [extracellular_0] <-> Urea [cytosol_0]
   Genes: unknown gene

32. Urea transport via facilitate diffusion
   Urea [stroma_0] <-> Urea [cytosol_0]
   Genes: unknown gene

33. Urea transport via facilitate diffusion
   Urea [mitochondria_0] <-> Urea [cytosol_0]
   Genes: unknown gene

34. L-arginine transport via diffusion (extracellular to periplasm)
   L-Arginine [stroma_0] <-> L-Arginine [cytosol_0]
   Genes: unknown gene

35. L-arginine transport via diffusion (extracellular to periplasm)
   L-Arginine [mitochondria_0] <-> L-Arginine [cytosol_0]
   Genes: unknown gene

36. L-arginine transport via diffusion (extracellular to periplasm)
   L-Arginine [peroxisome_0] <-> L-Arginine [cytosol_0]
   Genes: unknown gene

37. Chlorideproton antiport
   H+ [extracellular_0] + 2 Cl- [cytosol_0] <-> H+ [cytosol_0] + 2 Cl- [extracellular_0]
   Genes: unknown gene

38. CMP transport via diffusion (extracellular to periplasm)
   CMP [stroma_0] <-> CMP [cytosol_0]
   Genes: unknown gene

39. CMP transport via diffusion (extracellular to periplasm)
   CMP [mitochondria_0] <-> CMP [cytosol_0]
   Genes: unknown gene

40. CMP transport via diffusion (extracellular to periplasm)
   CMP [vacuole_0] <-> CMP [cytosol_0]
   Genes: unknown gene

41. L-cysteine transport via diffusion (extracellular to periplasm)
   L-Cysteine [stroma_0] <-> L-Cysteine [cytosol_0]
   Genes: unknown gene

42. L-cysteine transport via diffusion (extracellular to periplasm)
   L-Cysteine [mitochondria_0] <-> L-Cysteine [cytosol_0]
   Genes: unknown gene

43. formate transport via diffusion (extracellular to periplasm)
   Formate [stroma_0] <-> Formate [cytosol_0]
   Genes: unknown gene

44. formate transport via diffusion (extracellular to periplasm)
   Formate [mitochondria_0] <-> Formate [cytosol_0]
   Genes: unknown gene

45. formate transport via diffusion (extracellular to periplasm)
   Formate [vacuole_0] <-> Formate [cytosol_0]
   Genes: unknown gene

46. formate transport via diffusion (extracellular to periplasm)
   Formate [peroxisome_0] <-> Formate [cytosol_0]
   Genes: unknown gene

47. L-glutamate transport via diffusion (extracellular to periplasm)
   L-Glutamate [stroma_0] <-> L-Glutamate [cytosol_0]
   Genes: unknown gene

48. L-glutamate transport via diffusion (extracellular to periplasm)
   L-Glutamate [mitochondria_0] <-> L-Glutamate [cytosol_0]
   Genes: unknown gene

49. L-glutamate transport via diffusion (extracellular to periplasm)
   L-Glutamate [peroxisome_0] <-> L-Glutamate [cytosol_0]
   Genes: unknown gene

50. GTP transport via diffusion (extracellular to periplasm)
   GTP [stroma_0] <-> GTP [cytosol_0]
   Genes: unknown gene

51. GTP transport via diffusion (extracellular to periplasm)
   GTP [mitochondria_0] <-> GTP [cytosol_0]
   Genes: unknown gene

52. GTP transport via diffusion (extracellular to periplasm)
   GTP [vacuole_0] <-> GTP [cytosol_0]
   Genes: unknown gene

53. h2s transport (periplasm)
   H2S [stroma_0] <-> H2S [cytosol_0]
   Genes: unknown gene

54. h2s transport (periplasm)
   H2S [mitochondria_0] <-> H2S [cytosol_0]
   Genes: unknown gene

55. Hexadecanoate transport via facilitated irreversible diffusion (extracellular to periplasm)
   Palmitate [stroma_0] <-> Palmitate [cytosol_0]
   Genes: unknown gene

56. L-histidine transport via diffusion (extracellular to periplasm)
   L-Histidine [stroma_0] <-> L-Histidine [cytosol_0]
   Genes: unknown gene

57. L-histidine transport via diffusion (extracellular to periplasm)
   L-Histidine [mitochondria_0] <-> L-Histidine [cytosol_0]
   Genes: unknown gene

58. L-histidine transport via diffusion (extracellular to periplasm)
   L-Histidine [peroxisome_0] <-> L-Histidine [cytosol_0]
   Genes: unknown gene

59. proton transport via diffusion (extracellular to periplasm)
   H+ [extracellular_0] <-> H+ [cytosol_0]
   Genes: unknown gene

60. proton transport via diffusion (extracellular to periplasm)
   H+ [stroma_0] <-> H+ [cytosol_0]
   Genes: unknown gene

61. proton transport via diffusion (extracellular to periplasm)
   H+ [mitochondria_0] <-> H+ [cytosol_0]
   Genes: unknown gene

62. proton transport via diffusion (extracellular to periplasm)
   H+ [vacuole_0] <-> H+ [cytosol_0]
   Genes: unknown gene

63. L-isoleucine transport via diffusion (extracellular to periplasm)
   L-Isoleucine [stroma_0] <-> L-Isoleucine [cytosol_0]
   Genes: unknown gene

64. L-isoleucine transport via diffusion (extracellular to periplasm)
   L-Isoleucine [mitochondria_0] <-> L-Isoleucine [cytosol_0]
   Genes: unknown gene

65. L-isoleucine transport via diffusion (extracellular to periplasm)
   L-Isoleucine [peroxisome_0] <-> L-Isoleucine [cytosol_0]
   Genes: unknown gene

66. IMP transport via diffusion (extracellular to periplasm)
   IMP [stroma_0] <-> IMP [cytosol_0]
   Genes: unknown gene

67. L-leucine transport via diffusion (extracellular to periplasm)
   L-Leucine [stroma_0] <-> L-Leucine [cytosol_0]
   Genes: unknown gene

68. L-leucine transport via diffusion (extracellular to periplasm)
   L-Leucine [mitochondria_0] <-> L-Leucine [cytosol_0]
   Genes: unknown gene

69. L-leucine transport via diffusion (extracellular to periplasm)
   L-Leucine [peroxisome_0] <-> L-Leucine [cytosol_0]
   Genes: unknown gene

70. L-lysine transport via diffusion (extracellular to periplasm)
   L-Lysine [stroma_0] <-> L-Lysine [cytosol_0]
   Genes: unknown gene

71. L-lysine transport via diffusion (extracellular to periplasm)
   L-Lysine [mitochondria_0] <-> L-Lysine [cytosol_0]
   Genes: unknown gene

72. L-lysine transport via diffusion (extracellular to periplasm)
   L-Lysine [peroxisome_0] <-> L-Lysine [cytosol_0]
   Genes: unknown gene

73. L-methionine transport via diffusion (extracellular to periplasm)
   L-Methionine [stroma_0] <-> L-Methionine [cytosol_0]
   Genes: unknown gene

74. L-methionine transport via diffusion (extracellular to periplasm)
   L-Methionine [mitochondria_0] <-> L-Methionine [cytosol_0]
   Genes: unknown gene

75. L-methionine transport via diffusion (extracellular to periplasm)
   L-Methionine [peroxisome_0] <-> L-Methionine [cytosol_0]
   Genes: unknown gene

76. nitrite transport via diffusion (extracellular to periplasm)
   Nitrite [extracellular_0] <-> Nitrite [cytosol_0]
   Genes: unknown gene

77. nitrite transport via diffusion (extracellular to periplasm)
   Nitrite [stroma_0] <-> Nitrite [cytosol_0]
   Genes: unknown gene

78. nitrite transport via diffusion (extracellular to periplasm)
   Nitrite [mitochondria_0] <-> Nitrite [cytosol_0]
   Genes: unknown gene

79. nitrate transport via diffusion (extracellular to periplasm)
   Nitrate [extracellular_0] <-> Nitrate [cytosol_0]
   Genes: unknown gene

80. nitrate transport via diffusion (extracellular to periplasm)
   Nitrate [stroma_0] <-> Nitrate [cytosol_0]
   Genes: unknown gene

81. nitrate transport via diffusion (extracellular to periplasm)
   Nitrate [mitochondria_0] <-> Nitrate [cytosol_0]
   Genes: unknown gene

82. Octadecanoate transport via facilitated irreversible diffusion (extracellular to periplasm)
   ocdca [stroma_0] <-> ocdca [cytosol_0]
   Genes: unknown gene

83. ornithine transport via diffusion (extracellular to periplasm)
   Ornithine [cytosol_0] <-> Ornithine [stroma_0]
   Genes: unknown gene

84. ornithine transport via diffusion (extracellular to periplasm)
   Ornithine [cytosol_0] <-> Ornithine [mitochondria_0]
   Genes: unknown gene

85. ornithine transport via diffusion (extracellular to periplasm)
   Ornithine [cytosol_0] <-> Ornithine [peroxisome_0]
   Genes: unknown gene

86. Orotate transport via diffusion (extracellular to periplasm)
   Orotate [mitochondria_0] <-> Orotate [cytosol_0]
   Genes: unknown gene

87. L-phenylalanine transport via diffusion (extracellular to periplasm)
   L-Phenylalanine [stroma_0] <-> L-Phenylalanine [cytosol_0]
   Genes: unknown gene

88. L-phenylalanine transport via diffusion (extracellular to periplasm)
   L-Phenylalanine [mitochondria_0] <-> L-Phenylalanine [cytosol_0]
   Genes: unknown gene

89. L-phenylalanine transport via diffusion (extracellular to periplasm)
   L-Phenylalanine [peroxisome_0] <-> L-Phenylalanine [cytosol_0]
   Genes: unknown gene

90. phosphate transport via diffusion (extracellular to periplasm)
   Phosphate [extracellular_0] <-> Phosphate [cytosol_0]
   Genes: unknown gene

91. phosphate transport via diffusion (extracellular to periplasm)
   Phosphate [stroma_0] <-> Phosphate [cytosol_0]
   Genes: unknown gene

92. phosphate transport via diffusion (extracellular to periplasm)
   Phosphate [mitochondria_0] <-> Phosphate [cytosol_0]
   Genes: unknown gene

93. L-proline transport via diffusion (extracellular to periplasm)
   L-Proline [stroma_0] <-> L-Proline [cytosol_0]
   Genes: unknown gene

94. L-proline transport via diffusion (extracellular to periplasm)
   L-Proline [mitochondria_0] <-> L-Proline [cytosol_0]
   Genes: unknown gene

95. L-proline transport via diffusion (extracellular to periplasm)
   L-Proline [peroxisome_0] <-> L-Proline [cytosol_0]
   Genes: unknown gene

96. L-serine transport via diffusion (extracellular to periplasm)
   L-Serine [stroma_0] <-> L-Serine [cytosol_0]
   Genes: unknown gene

97. L-serine transport via diffusion (extracellular to periplasm)
   L-Serine [mitochondria_0] <-> L-Serine [cytosol_0]
   Genes: unknown gene

98. L-serine transport via diffusion (extracellular to periplasm)
   L-Serine [peroxisome_0] <-> L-Serine [cytosol_0]
   Genes: unknown gene

99. sucrose transport transport via diffusion (extracellular to periplasm)
   Sucrose [extracellular_0] <-> Sucrose [cytosol_0]
   Genes: unknown gene

100. sucrose transport transport via diffusion (extracellular to periplasm)
   Sucrose [stroma_0] <-> Sucrose [cytosol_0]
   Genes: unknown gene

101. sucrose transport transport via diffusion (extracellular to periplasm)
   Sucrose [vacuole_0] <-> Sucrose [cytosol_0]
   Genes: unknown gene

102. Thiamine transport via diffusion (extracellular to periplasm)
   Thiamin [stroma_0] <-> Thiamin [cytosol_0]
   Genes: unknown gene

103. L-threonine transport via diffusion (extracellular to periplasm)
   L-Threonine [stroma_0] <-> L-Threonine [cytosol_0]
   Genes: unknown gene

104. L-threonine transport via diffusion (extracellular to periplasm)
   L-Threonine [mitochondria_0] <-> L-Threonine [cytosol_0]
   Genes: unknown gene

105. L-threonine transport via diffusion (extracellular to periplasm)
   L-Threonine [peroxisome_0] <-> L-Threonine [cytosol_0]
   Genes: unknown gene

106. L-tyrosine transport via diffusion (extracellular to periplasm)
   L-Tyrosine [stroma_0] <-> L-Tyrosine [cytosol_0]
   Genes: unknown gene

107. L-tyrosine transport via diffusion (extracellular to periplasm)
   L-Tyrosine [mitochondria_0] <-> L-Tyrosine [cytosol_0]
   Genes: unknown gene

108. L-tyrosine transport via diffusion (extracellular to periplasm)
   L-Tyrosine [peroxisome_0] <-> L-Tyrosine [cytosol_0]
   Genes: unknown gene

109. uracil transport via diffusion (extracellular to periplasm)
   Uracil [stroma_0] <-> Uracil [cytosol_0]
   Genes: unknown gene

110. dTTP reversible uniport
   TTP [stroma_0] <-> TTP [cytosol_0]
   Genes: unknown gene

111. dTTP reversible uniport
   TTP [mitochondria_0] <-> TTP [cytosol_0]
   Genes: unknown gene

112. dTTP reversible uniport
   TTP [vacuole_0] <-> TTP [cytosol_0]
   Genes: unknown gene

113. Transport of tetrahydrofolate mitochondrial d0
   Tetrahydrofolate [stroma_0] <-> Tetrahydrofolate [cytosol_0]
   Genes: Eucgr.L00392.1 or Eucgr.D01096.1 or Eucgr.D01095.1 or Eucgr.B01079.1

114. Transport of tetrahydrofolate mitochondrial m0
   Tetrahydrofolate [mitochondria_0] <-> Tetrahydrofolate [cytosol_0]
   Genes: Eucgr.L00392.1 or Eucgr.D01096.1 or Eucgr.D01095.1 or Eucgr.B01079.1

115. Transport of tetrahydrofolate mitochondrial v0
   Tetrahydrofolate [vacuole_0] <-> Tetrahydrofolate [cytosol_0]
   Genes: Eucgr.L00392.1 or Eucgr.D01096.1 or Eucgr.D01095.1 or Eucgr.B01079.1

116. Transport of pyruvate mitochondrial m0
   Pyruvate [mitochondria_0] + H+ [mitochondria_0] <-> Pyruvate [cytosol_0] + H+ [cytosol_0]
   Genes: Eucgr.J01698.1 or Eucgr.B01103.1 or Eucgr.K02742.1

117. NH3 mitochondrial transport
   NH3 [extracellular_0] <-> NH3 [cytosol_0]
   Genes: unknown gene

118. NH3 mitochondrial transport
   NH3 [stroma_0] <-> NH3 [cytosol_0]
   Genes: unknown gene

119. NH3 mitochondrial transport
   NH3 [mitochondria_0] <-> NH3 [cytosol_0]
   Genes: unknown gene

120. Tricarboxylate transport protein d0
   Citrate [stroma_0] + Isocitrate [cytosol_0] <-> Citrate [cytosol_0] + Isocitrate [stroma_0]
   Genes: unknown gene

121. Tricarboxylate transport protein m0
   Citrate [mitochondria_0] + Isocitrate [cytosol_0] <-> Citrate [cytosol_0] + Isocitrate [mitochondria_0]
   Genes: unknown gene

122. Tricarboxylate transport protein x0
   Citrate [peroxisome_0] + Isocitrate [cytosol_0] <-> Citrate [cytosol_0] + Isocitrate [peroxisome_0]
   Genes: unknown gene

123. S-Adenosyl-L-methionine reversible transport, mitochondrial
   S-Adenosyl-L-methionine [stroma_0] <-> S-Adenosyl-L-methionine [cytosol_0]
   Genes: unknown gene

124. S-Adenosyl-L-methionine reversible transport, mitochondrial
   S-Adenosyl-L-methionine [mitochondria_0] <-> S-Adenosyl-L-methionine [cytosol_0]
   Genes: unknown gene

125. Transport of S adenosyl L homocysteine mitochondrial d0
   S-Adenosyl-homocysteine [stroma_0] <-> S-Adenosyl-homocysteine [cytosol_0]
   Genes: unknown gene

126. Transport of S adenosyl L homocysteine mitochondrial m0
   S-Adenosyl-homocysteine [mitochondria_0] <-> S-Adenosyl-homocysteine [cytosol_0]
   Genes: unknown gene

127. 4-Hydroxybenzoate mitochondrial transport
   4-Hydroxybenzoate [mitochondria_0] <-> 4-Hydroxybenzoate [cytosol_0]
   Genes: unknown gene

128. 4-Aminobenzoate mitochondrial transport via diffusion
   ABEE [stroma_0] <-> ABEE [cytosol_0]
   Genes: unknown gene

129. 4-Aminobenzoate mitochondrial transport via diffusion
   ABEE [mitochondria_0] <-> ABEE [cytosol_0]
   Genes: unknown gene

130. (S)-Dihydrooroate nuclear transport
   S-Dihydroorotate [stroma_0] <-> S-Dihydroorotate [cytosol_0]
   Genes: unknown gene

131. (S)-Dihydrooroate nuclear transport
   S-Dihydroorotate [mitochondria_0] <-> S-Dihydroorotate [cytosol_0]
   Genes: unknown gene

132. glyoxylate transport, peroxisomal
   Glyoxalate [stroma_0] <-> Glyoxalate [cytosol_0]
   Genes: unknown gene

133. glyoxylate transport, peroxisomal
   Glyoxalate [mitochondria_0] <-> Glyoxalate [cytosol_0]
   Genes: unknown gene

134. glyoxylate transport, peroxisomal
   Glyoxalate [peroxisome_0] <-> Glyoxalate [cytosol_0]
   Genes: unknown gene

135. CO transporter via diffusion
   CO [extracellular_0] <-> CO [cytosol_0]
   Genes: unknown gene

136. CO transporter via diffusion
   CO [stroma_0] <-> CO [cytosol_0]
   Genes: unknown gene

137. CO transporter via diffusion
   CO [mitochondria_0] <-> CO [cytosol_0]
   Genes: unknown gene

138. CO transporter via diffusion
   CO [vacuole_0] <-> CO [cytosol_0]
   Genes: unknown gene

139. CO transporter via diffusion
   CO [peroxisome_0] <-> CO [cytosol_0]
   Genes: unknown gene

140. H2CO3 transport
   H2CO3 [stroma_0] <-> H2CO3 [cytosol_0]
   Genes: unknown gene

141. H2CO3 transport
   H2CO3 [mitochondria_0] <-> H2CO3 [cytosol_0]
   Genes: unknown gene

142. H2CO3 transport
   H2CO3 [vacuole_0] <-> H2CO3 [cytosol_0]
   Genes: unknown gene

143. H2CO3 transport
   H2CO3 [peroxisome_0] <-> H2CO3 [cytosol_0]
   Genes: unknown gene

144. CoA transporter
   CoA [stroma_0] <-> CoA [cytosol_0]
   Genes: unknown gene

145. CoA transporter
   CoA [mitochondria_0] <-> CoA [cytosol_0]
   Genes: unknown gene

146. Nicotinamide transport d0
   Nicotinamide [stroma_0] <-> Nicotinamide [cytosol_0]
   Genes: unknown gene

147. Nicotinamide transport m0
   Nicotinamide [mitochondria_0] <-> Nicotinamide [cytosol_0]
   Genes: unknown gene

148. EX_akg_e
   2-Oxoglutarate [stroma_0] <-> 2-Oxoglutarate [cytosol_0]
   Genes: unknown gene

149. EX_akg_e
   2-Oxoglutarate [mitochondria_0] <-> 2-Oxoglutarate [cytosol_0]
   Genes: unknown gene

150. EX_akg_e
   2-Oxoglutarate [peroxisome_0] <-> 2-Oxoglutarate [cytosol_0]
   Genes: unknown gene

151. EX_succ_e
   Succinate [stroma_0] <-> Succinate [cytosol_0]
   Genes: unknown gene

152. EX_succ_e
   Succinate [mitochondria_0] <-> Succinate [cytosol_0]
   Genes: unknown gene

153. EX_succ_e
   Succinate [peroxisome_0] <-> Succinate [cytosol_0]
   Genes: unknown gene

154. EX_fum_e
   Fumarate [stroma_0] <-> Fumarate [cytosol_0]
   Genes: unknown gene

155. EX_fum_e
   Fumarate [mitochondria_0] <-> Fumarate [cytosol_0]
   Genes: unknown gene

156. EX_fum_e
   Fumarate [peroxisome_0] <-> Fumarate [cytosol_0]
   Genes: unknown gene

157. transport of glycolate [cytosol-extraorganism](passive)
   Glycolate [stroma_0] <-> Glycolate [cytosol_0]
   Genes: unknown gene

158. transport of glycolate [cytosol-extraorganism](passive)
   Glycolate [mitochondria_0] <-> Glycolate [cytosol_0]
   Genes: unknown gene

159. transport of glycolate [cytosol-extraorganism](passive)
   Glycolate [peroxisome_0] <-> Glycolate [cytosol_0]
   Genes: unknown gene

160. acetyl-CoA transport, nuclear
   Acetyl-CoA [stroma_0] <-> Acetyl-CoA [cytosol_0]
   Genes: unknown gene

161. acetyl-CoA transport, nuclear
   Acetyl-CoA [mitochondria_0] <-> Acetyl-CoA [cytosol_0]
   Genes: unknown gene

162. farnesyl diphosphate transport (mitochondrial)
   Farnesyldiphosphate [stroma_0] <-> Farnesyldiphosphate [cytosol_0]
   Genes: unknown gene

163. NADP transporter
   NADP [stroma_0] <-> NADP [cytosol_0]
   Genes: unknown gene

164. NADP transporter
   NADP [mitochondria_0] <-> NADP [cytosol_0]
   Genes: unknown gene

165. NAD plus transport Peroxisomal membrane d0
   NAD [stroma_0] <-> NAD [cytosol_0]
   Genes: unknown gene

166. NAD plus transport Peroxisomal membrane m0
   NAD [mitochondria_0] <-> NAD [cytosol_0]
   Genes: unknown gene

167. Oxaloacetate transport
   Oxaloacetate [stroma_0] <-> Oxaloacetate [cytosol_0]
   Genes: unknown gene

168. Oxaloacetate transport
   Oxaloacetate [mitochondria_0] <-> Oxaloacetate [cytosol_0]
   Genes: unknown gene

169. Oxaloacetate transport
   Oxaloacetate [peroxisome_0] <-> Oxaloacetate [cytosol_0]
   Genes: unknown gene

170. NADH dehydrogenase (ubiquinone-8 & 4 protons), EC 1.6.5.3
   NADH [mitochondria_0] + 5 H+ [mitochondria_0] + Ubiquinone-8 [mitochondria_0] -> NAD [mitochondria_0] + 4 H+ [mitochondria_IMMem_0] + Ubiquinol-8 [mitochondria_0]
   Genes: Eucgr.K01299.1 or Eucgr.K00090.1 or Eucgr.H02865.1 or Eucgr.A02717.1 or (Eucgr.H03663.1 or Eucgr.B01240.1 or Eucgr.B01248.1) or Eucgr.K01422.1 or Eucgr.K02221.1 or Eucgr.F01733.1 or Eucgr.B02628.1 or Eucgr.E00445.1 or Eucgr.H04659.1 or Eucgr.K03315.1 or Eucgr.J01621.1 or Eucgr.I00697.1 or Eucgr.K03475.1 or Eucgr.C00638.1 or Eucgr.I00724.1

171. deoxyadenosine transport
   5'-Deoxyadenosine [stroma_0] <-> 5'-Deoxyadenosine [cytosol_0]
   Genes: unknown gene

172. deoxyadenosine transport
   5'-Deoxyadenosine [mitochondria_0] <-> 5'-Deoxyadenosine [cytosol_0]
   Genes: unknown gene

173. TRANS-RXNAVI-26408
   Oleate [stroma_0] <-> Oleate [cytosol_0]
   Genes: unknown gene

174. EX_gln_L_e
   L-Glutamine [stroma_0] <-> L-Glutamine [cytosol_0]
   Genes: unknown gene

175. EX_gln_L_e
   L-Glutamine [mitochondria_0] <-> L-Glutamine [cytosol_0]
   Genes: unknown gene

176. EX_gln_L_e
   L-Glutamine [peroxisome_0] <-> L-Glutamine [cytosol_0]
   Genes: unknown gene

177. TRANS-RXN0-240.cp
   BIOT [mitochondria_0] <-> BIOT [cytosol_0]
   Genes: unknown gene

178. JM_Cre_737
   ATP [cytosol_0] + ADP [stroma_0] <-> ATP [stroma_0] + ADP [cytosol_0]
   Genes: unknown gene

179. JM_Cre_737
   ATP [cytosol_0] + ADP [mitochondria_0] <-> ATP [mitochondria_0] + ADP [cytosol_0]
   Genes: unknown gene

180. JM_Cre_737
   ATP [cytosol_0] + ADP [vacuole_0] <-> ATP [vacuole_0] + ADP [cytosol_0]
   Genes: unknown gene

181. TRANS-RXNAVI-12503.ce
   beta-D-Glucose 6-phosphate [stroma_0] <-> beta-D-Glucose 6-phosphate [cytosol_0]
   Genes: unknown gene

182. ABC TRANSPORTER 1
   ATP [stroma_0] <-> ATP [cytosol_0]
   Genes: unknown gene

183. ABC TRANSPORTER 1
   ATP [mitochondria_0] <-> ATP [cytosol_0]
   Genes: unknown gene

184. ABC TRANSPORTER 1
   ATP [vacuole_0] <-> ATP [cytosol_0]
   Genes: unknown gene

185. CTP transport via diffusion
   CTP [stroma_0] <-> CTP [cytosol_0]
   Genes: unknown gene

186. CTP transport via diffusion
   CTP [mitochondria_0] <-> CTP [cytosol_0]
   Genes: unknown gene

187. CTP transport via diffusion
   CTP [vacuole_0] <-> CTP [cytosol_0]
   Genes: unknown gene

188. TRANS-RXNAVI-26378
   UTP [stroma_0] <-> UTP [cytosol_0]
   Genes: unknown gene

189. TRANS-RXNAVI-26378
   UTP [mitochondria_0] <-> UTP [cytosol_0]
   Genes: unknown gene

190. TRANS-RXNAVI-26378
   UTP [vacuole_0] <-> UTP [cytosol_0]
   Genes: unknown gene

191. PPI transport
   PPi [stroma_0] <-> PPi [cytosol_0]
   Genes: unknown gene

192. PPI transport
   PPi [mitochondria_0] <-> PPi [cytosol_0]
   Genes: unknown gene

193. PPI transport
   PPi [vacuole_0] <-> PPi [cytosol_0]
   Genes: unknown gene

194. PPI transport
   PPi [peroxisome_0] <-> PPi [cytosol_0]
   Genes: unknown gene

195. TRANS-RXNAVI-26920.ce
   NADH [stroma_0] <-> NADH [cytosol_0]
   Genes: unknown gene

196. TRANS-RXNAVI-26920.ce
   NADH [mitochondria_0] <-> NADH [cytosol_0]
   Genes: unknown gene

197. Ex16
   hn [extracellular_0] <-> hn [stroma_0]
   Genes: unknown gene

198. AMP transport via diffusion
   AMP [mitochondria_0] <-> AMP [cytosol_0]
   Genes: unknown gene

199. JM_Cre_725
   Glyceraldehyde3-phosphate [stroma_0] <-> Glyceraldehyde3-phosphate [cytosol_0]
   Genes: unknown gene

200. JM_Cre_725
   Glyceraldehyde3-phosphate [mitochondria_0] <-> Glyceraldehyde3-phosphate [cytosol_0]
   Genes: unknown gene

201. JM_Cre_725
   Glyceraldehyde3-phosphate [peroxisome_0] <-> Glyceraldehyde3-phosphate [cytosol_0]
   Genes: unknown gene

202. TCP8
   Glycerone-phosphate [stroma_0] <-> Glycerone-phosphate [cytosol_0]
   Genes: unknown gene

203. TCP8
   Glycerone-phosphate [mitochondria_0] <-> Glycerone-phosphate [cytosol_0]
   Genes: unknown gene

204. TCP8
   Glycerone-phosphate [peroxisome_0] <-> Glycerone-phosphate [cytosol_0]
   Genes: unknown gene

205. TPT APE2 ACCLIMATION OF PHOTOSYNTHESIS TO ENVIRONMENT d0
   3-Phosphoglycerate [stroma_0] <-> 3-Phosphoglycerate [cytosol_0]
   Genes: unknown gene

206. TPT APE2 ACCLIMATION OF PHOTOSYNTHESIS TO ENVIRONMENT m0
   3-Phosphoglycerate [mitochondria_0] <-> 3-Phosphoglycerate [cytosol_0]
   Genes: unknown gene

207. TPT APE2 ACCLIMATION OF PHOTOSYNTHESIS TO ENVIRONMENT x0
   3-Phosphoglycerate [peroxisome_0] <-> 3-Phosphoglycerate [cytosol_0]
   Genes: unknown gene

208. AMP transport via diffusion
   AMP [stroma_0] <-> AMP [cytosol_0]
   Genes: unknown gene

209. 10-Formyltetrahydrofolate transport via diffusion
   10-Formyltetrahydrofolate [stroma_0] <-> 10-Formyltetrahydrofolate [cytosol_0]
   Genes: Eucgr.L00392.1 or Eucgr.D01096.1 or Eucgr.D01095.1 or Eucgr.B01079.1

210. 10-Formyltetrahydrofolate transport via diffusion
   10-Formyltetrahydrofolate [mitochondria_0] <-> 10-Formyltetrahydrofolate [cytosol_0]
   Genes: Eucgr.L00392.1 or Eucgr.D01096.1 or Eucgr.D01095.1 or Eucgr.B01079.1

211. 10-Formyltetrahydrofolate transport via diffusion
   10-Formyltetrahydrofolate [vacuole_0] <-> 10-Formyltetrahydrofolate [cytosol_0]
   Genes: Eucgr.L00392.1 or Eucgr.D01096.1 or Eucgr.D01095.1 or Eucgr.B01079.1

212. d0
   Thiamine phosphate [stroma_0] <-> Thiamine phosphate [cytosol_0]
   Genes: unknown gene

213. d0
   Pyridoxine phosphate [stroma_0] <-> Pyridoxine phosphate [cytosol_0]
   Genes: unknown gene

214. m0
   Pyridoxine phosphate [mitochondria_0] <-> Pyridoxine phosphate [cytosol_0]
   Genes: unknown gene

215. x0
   Pyridoxine phosphate [peroxisome_0] <-> Pyridoxine phosphate [cytosol_0]
   Genes: unknown gene

216. D-glycerate transport via diffusion
   Glycerate [stroma_0] <-> Glycerate [cytosol_0]
   Genes: unknown gene

217. D-glycerate transport via diffusion
   Glycerate [mitochondria_0] <-> Glycerate [cytosol_0]
   Genes: unknown gene

218. D-glycerate transport via diffusion
   Glycerate [peroxisome_0] <-> Glycerate [cytosol_0]
   Genes: unknown gene

219. JM_Cre_685
   Chorismate [stroma_0] <-> Chorismate [cytosol_0]
   Genes: unknown gene

220. JM_Cre_685
   Chorismate [mitochondria_0] <-> Chorismate [cytosol_0]
   Genes: unknown gene

221. JM_Cre_685
   Chorismate [peroxisome_0] <-> Chorismate [cytosol_0]
   Genes: unknown gene

222. d0
   5-Formyltetrahydrofolate [stroma_0] <-> 5-Formyltetrahydrofolate [cytosol_0]
   Genes: Eucgr.L00392.1 or Eucgr.D01096.1 or Eucgr.D01095.1 or Eucgr.B01079.1

223. m0
   5-Formyltetrahydrofolate [mitochondria_0] <-> 5-Formyltetrahydrofolate [cytosol_0]
   Genes: Eucgr.L00392.1 or Eucgr.D01096.1 or Eucgr.D01095.1 or Eucgr.B01079.1

224. v0
   5-Formyltetrahydrofolate [vacuole_0] <-> 5-Formyltetrahydrofolate [cytosol_0]
   Genes: Eucgr.L00392.1 or Eucgr.D01096.1 or Eucgr.D01095.1 or Eucgr.B01079.1

225. d0
   NADPH [stroma_0] <-> NADPH [cytosol_0]
   Genes: unknown gene

226. m0
   NADPH [mitochondria_0] <-> NADPH [cytosol_0]
   Genes: unknown gene

227. dimethylallyl-diphosphate transport
   DMAPP [stroma_0] <-> DMAPP [cytosol_0]
   Genes: unknown gene

228. beta fructose 6 phosphate transport chloroplast d0
   6-O-phosphonato-beta-D-fructofuranose [stroma_0] <-> 6-O-phosphonato-beta-D-fructofuranose [cytosol_0]
   Genes: unknown gene

229. KAPA transport Peroxisomal membrane m0
   8-Amino-7-oxononanoate [mitochondria_0] <-> 8-Amino-7-oxononanoate [cytosol_0]
   Genes: unknown gene

230. KAPA transport Peroxisomal membrane x0
   8-Amino-7-oxononanoate [peroxisome_0] <-> 8-Amino-7-oxononanoate [cytosol_0]
   Genes: unknown gene

231. hydroxymethyldihydropterin transport Mitochondrial membrane m0
   6-hydroxymethyl dihydropterin [mitochondria_0] <-> 6-hydroxymethyl dihydropterin [cytosol_0]
   Genes: unknown gene

232. 5-Methyltetrahydrofolate transport via diffusion
   5-Methyltetrahydrofolate [cytosol_0] <-> 5-Methyltetrahydrofolate [stroma_0]
   Genes: Eucgr.L00392.1 or Eucgr.D01096.1 or Eucgr.D01095.1 or Eucgr.B01079.1

233. 5-Methyltetrahydrofolate transport via diffusion
   5-Methyltetrahydrofolate [cytosol_0] <-> 5-Methyltetrahydrofolate [mitochondria_0]
   Genes: Eucgr.L00392.1 or Eucgr.D01096.1 or Eucgr.D01095.1 or Eucgr.B01079.1

234. 5-Methyltetrahydrofolate transport via diffusion
   5-Methyltetrahydrofolate [cytosol_0] <-> 5-Methyltetrahydrofolate [vacuole_0]
   Genes: Eucgr.L00392.1 or Eucgr.D01096.1 or Eucgr.D01095.1 or Eucgr.B01079.1

235. 5,10-Methylenetetrahydrofolate transport, diffusion
   5-10-Methylenetetrahydrofolate [cytosol_0] <-> 5-10-Methylenetetrahydrofolate [stroma_0]
   Genes: Eucgr.L00392.1 or Eucgr.D01096.1 or Eucgr.D01095.1 or Eucgr.B01079.1

236. 5,10-Methylenetetrahydrofolate transport, diffusion
   5-10-Methylenetetrahydrofolate [cytosol_0] <-> 5-10-Methylenetetrahydrofolate [mitochondria_0]
   Genes: Eucgr.L00392.1 or Eucgr.D01096.1 or Eucgr.D01095.1 or Eucgr.B01079.1

237. 5,10-Methylenetetrahydrofolate transport, diffusion
   5-10-Methylenetetrahydrofolate [cytosol_0] <-> 5-10-Methylenetetrahydrofolate [vacuole_0]
   Genes: Eucgr.L00392.1 or Eucgr.D01096.1 or Eucgr.D01095.1 or Eucgr.B01079.1

238. 5 10 Methylenyltetrahydrofolate Transport d0
   5-10-Methenyltetrahydrofolate [cytosol_0] <-> 5-10-Methenyltetrahydrofolate [stroma_0]
   Genes: Eucgr.L00392.1 or Eucgr.D01096.1 or Eucgr.D01095.1 or Eucgr.B01079.1

239. 5 10 Methylenyltetrahydrofolate Transport m0
   5-10-Methenyltetrahydrofolate [cytosol_0] <-> 5-10-Methenyltetrahydrofolate [mitochondria_0]
   Genes: Eucgr.L00392.1 or Eucgr.D01096.1 or Eucgr.D01095.1 or Eucgr.B01079.1

240. 5 10 Methylenyltetrahydrofolate Transport v0
   5-10-Methenyltetrahydrofolate [cytosol_0] <-> 5-10-Methenyltetrahydrofolate [vacuole_0]
   Genes: Eucgr.L00392.1 or Eucgr.D01096.1 or Eucgr.D01095.1 or Eucgr.B01079.1

241. Hydrouracil Transport d0
   Hydrouracil [cytosol_0] <-> Hydrouracil [stroma_0]
   Genes: unknown gene

242. S Adenosyl 4 methylthio 2 oxobutanoate Transport m0
   S-Adenosyl-4-methylthio-2-oxobutanoate [cytosol_0] <-> S-Adenosyl-4-methylthio-2-oxobutanoate [mitochondria_0]
   Genes: unknown gene

243. Solanesyl diphosphate Transport d0
   Solanesyl diphosphate [cytosol_0] <-> Solanesyl diphosphate [stroma_0]
   Genes: unknown gene

244. Solanesyl diphosphate Transport m0
   Solanesyl diphosphate [cytosol_0] <-> Solanesyl diphosphate [mitochondria_0]
   Genes: unknown gene

245. Ubiquinone 9 Transport m0
   2,3-dimethoxy-5-methyl-6-[(2E,6E,10E,14E,18E,22E,26E,30E)-3,7,11,15,19,23,27,31,35-nonamethylhexatriaconta-2,6,10,14,18,22,26,30,34-nonaen-1-yl]benzene-1,4-diol [cytosol_0] <-> 2,3-dimethoxy-5-methyl-6-[(2E,6E,10E,14E,18E,22E,26E,30E)-3,7,11,15,19,23,27,31,35-nonamethylhexatriaconta-2,6,10,14,18,22,26,30,34-nonaen-1-yl]benzene-1,4-diol [mitochondria_0]
   Genes: unknown gene

246. Plastoquinone Transport d0
   Plastoquinol-9 [cytosol_0] <-> Plastoquinol-9 [stroma_0]
   Genes: unknown gene

247. cytochrome-c reductase (ubiquinol8: 4 protons translocated), EC 1.10.2.2
   2 H+ [mitochondria_0] + 2 Cytochrome c3+ [mitochondria_0] + Ubiquinol-8 [mitochondria_0] <-> 4 H+ [mitochondria_IMMem_0] + 2 Cytochrome c2+ [mitochondria_0] + Ubiquinone-8 [mitochondria_0]
   Genes: (Eucgr.F03085.1 or Eucgr.C03704.1) or Eucgr.H00078.1 or (Eucgr.B03562.1 or Eucgr.I01599.1) or Eucgr.I02701.1 or (Eucgr.C02813.1 or Eucgr.C01792.1) or Eucgr.G03166.1 or Eucgr.K02043.1 or (Eucgr.I01668.1 or Eucgr.J02306.1 or Eucgr.J02305.1)

248. cytochrome c oxidase Complex IV
   O2 [mitochondria_0] + 8 H+ [mitochondria_0] + 4 Cytochrome c2+ [mitochondria_0] -> 2 H2O [mitochondria_0] + 4 H+ [mitochondria_IMMem_0] + 4 Cytochrome c3+ [mitochondria_0]
   Genes: Eucgr.I01856.1 or Eucgr.I00649.1 or Eucgr.E00322.1 or (Eucgr.J02226.1 or Eucgr.K03546.1)

Subsystem: Transport